Brevinema_sp_MAG_01_testmultiplegenomes (TheMEMOLab/SalmonMicrobialGenomeAtlas_SMGA): genome-scale metabolic model of an organism or community that the file does not name
File Brevinema_sp_MAG_01_testmultiplegenomes.mat in the GitHub repository TheMEMOLab/SalmonMicrobialGenomeAtlas_SMGA.
Created by DEMETER, Molecular Systems Physiology group

The model has 728 reactions, 716 metabolites and 212 genes. Metabolites by compartment: cytosol 600, extracellular space 116.

Subsystems (reactions, genes):
- Transport, extracellular: 122, 35
- Exchange/demand reaction: 121, 64
- Fatty acid synthesis: 82, 4
- Glycerophospholipid metabolism: 53, 5
- Nucleotide interconversion: 51, 13
- Lipopolysaccharide biosynthesis: 30, 1
- Pyrimidine synthesis: 22, 10
- Glycolysis/gluconeogenesis: 21, 9
- Cell wall biosynthesis: 18, 9
- Peptide metabolism: 18, 2
- Ubiquinone and other terpenoid-quinone biosynthesis: 15, 0
- NAD metabolism: 13, 4
- Aminosugar metabolism: 9, 5
- Pentose phosphate pathway: 9, 7
- Vitamin B12 metabolism: 8, 0
- Pyruvate metabolism: 8, 7
- Starch and sucrose metabolism: 8, 2
- Reactions with no subsystem: 8, 2
- Folate metabolism: 8, 4
- Purine catabolism: 8, 4
- Pyrimidine catabolism: 7, 3
- Methionine and cysteine metabolism: 6, 5
- Cholesterol metabolism: 5, 2
- Squalene and cholesterol synthesis: 5, 0
- Fructose and mannose metabolism: 5, 5
- Citric acid cycle: 5, 2
- Thiamine metabolism: 5, 3
- Vitamin B2 metabolism: 4, 1
- Terpenoid backbone biosynthesis: 4, 1
- Vitamin B6 metabolism: 4, 2
- Pentose and glucuronate interconversions: 3, 1
- Alanine and aspartate metabolism: 3, 3
- Heme synthesis: 3, 0
- Inositol phosphate metabolism: 3, 1
- Fatty acid oxidation: 2, 3
- Urea cycle: 2, 1
- Purine synthesis: 2, 1
- Glutathione metabolism: 2, 2
- Lysine metabolism: 2, 1
- Nucleotide sugar metabolism: 2, 0
- Galactose metabolism: 2, 2
- Glycine, serine, alanine, and threonine metabolism: 2, 2
- Glutamate metabolism: 2, 3
- Propanoate metabolism: 1, 1
- Tryptophan metabolism: 1, 0
- CoA synthesis: 1, 1
- Biotin metabolism: 1, 0
- Arginine and proline metabolism: 1, 1
- Glyoxylate and dicarboxylate metabolism: 1, 0
- Miscellaneous: 1, 0
- Inorganic ion metabolism: 1, 1
- Nucleotide salvage pathway: 1, 0
- Phenylalanine metabolism: 1, 1
- Oxidative phosphorylation: 1, 0
- Carbon fixation in photosynthetic organisms: 1, 0
- Selenoamino acid metabolism: 1, 1
- ROS detoxification: 1, 2
- Sulfur metabolism: 1, 1
- Tyrosine metabolism: 1, 1